SRR9206489.asm1 (Gibbons-Lab/2021_microbiome_course_data): Tyrosine, Tryptophan, and Phenylalanine Metabolism
Organism: an organism or community that the file does not name
21 reactions and 28 genes.
The model file names no subsystems; reactions are grouped by the subsystem or pathway that their identifiers have in BiGG, VMH, KEGG or MetaCyc, so a group may be only a fragment of its pathway.

reaction | equation | compartment | EC | gene rule | PMID
3-deoxy-D-arabino-heptulosonate 7-phosphate synthetase | D-Erythrose 4-phosphate + H2O + Phosphoenolpyruvate → 2-Dehydro-3-deoxy-D-arabino-heptonate 7-phosphate + Phosphate | cytosol | 2.5.1.54 | k141_47_100 | -
3-dehydroquinate synthase | 2-Dehydro-3-deoxy-D-arabino-heptonate 7-phosphate → 3-Dehydroquinate + Phosphate | cytosol | 4.2.3.4 | k141_38_150 or k141_90_53 | -
3-dehydroquinate dehydratase, irreversible | 3-Dehydroquinate → 3-Dehydroshikimate + H2O | cytosol | 4.2.1.10 | k141_37_19 or k141_38_150 or k141_84_84 | -
Shikimate dehydrogenase | 3-Dehydroshikimate + H+ + Nicotinamide adenine dinucleotide phosphate - reduced ⇌ Nicotinamide adenine dinucleotide phosphate + Shikimate | cytosol | 1.1.1.25, 1.1.1.282 | k141_105_123 or k141_38_150 | -
Shikimate kinase | ATP + Shikimate → ADP + H+ + Shikimate 5-phosphate | cytosol | 2.7.1.71 | k141_121_25 or k141_38_150 or k141_90_53 | -
3-phosphoshikimate 1-carboxyvinyltransferase | Phosphoenolpyruvate + Shikimate 5-phosphate ⇌ 5-O-(1-Carboxyvinyl)-3-phosphoshikimate + Phosphate | cytosol | 2.5.1.19 | k141_38_150 | -
Chorismate synthase | 5-O-(1-Carboxyvinyl)-3-phosphoshikimate → Chorismate + Phosphate | cytosol | 4.2.3.5 | k141_103_250 | -
Anthranilate synthase | Chorismate + L-Glutamine → Anthranilate + L-Glutamate + H+ + Pyruvate | cytosol | 4.1.3.27 | k141_14_46 or k141_14_47 or (k141_14_45 and k141_14_47) or (k141_14_46 and k141_14_47) | -
Anthranilate phosphoribosyltransferase | Anthranilate + 5-Phospho-alpha-D-ribose 1-diphosphate → Diphosphate + N-(5-Phospho-D-ribosyl)anthranilate | cytosol | 2.4.2.18 | k141_14_45 or k141_14_46 or k141_14_47 | -
Phosphoribosylanthranilate isomerase (irreversible) | N-(5-Phospho-D-ribosyl)anthranilate → 1-(2-Carboxyphenylamino)-1-deoxy-D-ribulose 5-phosphate | cytosol | 5.3.1.24 | k141_14_43 or k141_14_44 or k141_57_132 | -
Indole-3-glycerol-phosphate synthase | 1-(2-Carboxyphenylamino)-1-deoxy-D-ribulose 5-phosphate + H+ → C'-(3-Indolyl)-glycerol 3-phosphate + CO2 + H2O | cytosol | 4.1.1.48 | k141_14_44 or k141_14_46 | -
Tryptophan synthase (indoleglycerol phosphate) | C'-(3-Indolyl)-glycerol 3-phosphate + L-Serine → Glyceraldehyde 3-phosphate + H2O + L-Tryptophan | cytosol | 4.2.1.20 | k141_14_42 or k141_14_48 or (k141_105_4 and k141_14_42) or (k141_14_42 and k141_14_48) or (k141_105_4 and k141_14_42 and k141_14_48) | -
Tryptophanase (L-tryptophan) | H2O + L-Tryptophan ⇌ Indole + Ammonium + Pyruvate | cytosol | 4.1.99.1 | k141_57_17 | -
Tryptophan synthase (indole) | Indole + L-Serine → H2O + L-Tryptophan | cytosol | 4.2.1.122, 4.2.1.20 | k141_105_4 or k141_14_48 or (k141_14_42 and k141_14_48) | -
Tryptophan synthase (indoleglycerol phosphate) | C'-(3-Indolyl)-glycerol 3-phosphate → Glyceraldehyde 3-phosphate + Indole | cytosol | 4.1.2.8, 4.2.1.20 | k141_14_42 or k141_14_48 or (k141_14_42 and k141_14_48) | -
Phenylalanine transaminase | 2-Oxoglutarate + L-Phenylalanine ⇌ L-Glutamate + Phenylpyruvate | cytosol | 2.6.1.1, 2.6.1.5, 2.6.1.57, 2.6.1.9 | k141_115_32 or k141_121_43 or k141_47_101 or k141_50_11 or k141_53_73 or k141_57_33 or k141_60_11 or k141_72_62 | -
Tyrosine transaminase | 2-Oxoglutarate + L-Tyrosine ⇌ 3-(4-Hydroxyphenyl)pyruvate + L-Glutamate | cytosol | 2.6.1.1, 2.6.1.5, 2.6.1.57, 2.6.1.9 | k141_115_32 or k141_121_43 or k141_47_101 or k141_50_11 or k141_53_73 or k141_57_33 or k141_60_11 or k141_72_62 | -
Tyrosine transaminase  irreversible | 3-(4-Hydroxyphenyl)pyruvate + L-Glutamate → 2-Oxoglutarate + L-Tyrosine | cytosol | 2.6.1.1, 2.6.1.5, 2.6.1.57, 2.6.1.9 | k141_60_11 or k141_72_62 | -
Chorismate mutase | Chorismate → Prephenate | cytosol | 5.4.99.5 | k141_47_100 or k141_47_102 or k141_47_99 | -
Prephenate dehydrogenase | Nicotinamide adenine dinucleotide + Prephenate → 3-(4-Hydroxyphenyl)pyruvate + CO2 + Nicotinamide adenine dinucleotide - reduced | cytosol | 1.3.1.12 | k141_47_99 | -
Prephenate dehydratase | H+ + Prephenate → CO2 + H2O + Phenylpyruvate | cytosol | 4.2.1.51, 4.2.1.91 | k141_47_102 | -